Glycolysis/gluconeogenesis in Bacillus cereus B5 2
Subsystem of AGORA2 Bacillus cereus B5 2, a genome-scale metabolic model of Bacillus cereus B5 2, version 2.01. It holds 36 reactions and 64 genes.

reaction | equation | compartment | EC | gene rule | PMID
6PHBG: 6-phospho-beta-glucosidase | H2O + Salicin 6-phosphate -> 2-(Hydroxymethyl)phenol + D-Glucose 6-phosphate | cytosol | 3.2.1.86 | KQ3_RS03670 or WP_000145756.1 or KQ3_RS24815 | -
G6PI: alpha-D-Glucose 6-phosphate ketol-isomerase | D-Glucose 6-phosphate <-> beta-D-glucose 6-phosphate | cytosol | 5.3.1.9 | KQ3_RS23435 or WP_016085756.1 | -
G6PI3: beta-D-Glucose 6-phosphate ketol-isomerase | beta-D-glucose 6-phosphate <-> D-Fructose 6-phosphate | cytosol | 5.3.1.9 | KQ3_RS23435 or WP_016085756.1 | -
PFK: Phosphofructokinase | ATP + D-Fructose 6-phosphate -> ADP + D-Fructose 1,6-bisphosphate + H+ | cytosol | 2.7.1.11 | 1085389.3.5116_22.peg | -
FBA: Fructose-Bisphosphate Aldolase | D-Fructose 1,6-bisphosphate <-> Dihydroxyacetone phosphate + Glyceraldehyde 3-phosphate | cytosol | 4.1.2.13 | 1085389.3.5831_5.peg | -
TPI: Triose-Phosphate Isomerase | Dihydroxyacetone phosphate <-> Glyceraldehyde 3-phosphate | cytosol | 5.3.1.1 | 1085389.3.5634_45.peg | -
D_GLY3PRi: glyceraldehyde-3-phosphate dehydrogenase (NADP+) irreversible | Glyceraldehyde 3-phosphate + H2O + NADP+ -> 3-Phospho-D-glycerate + 2 H+ + NADPH | cytosol | - | KQ3_RS03125 | -
GLY3PPH: D-Glycerate-3-phosphate phosphohydrolase | 3-Phospho-D-glycerate + H2O -> D-glycerate + phosphate | cytosol | - | WP_016085709.1 | -
PGK: Phosphoglycerate Kinase | 3-Phospho-D-glycerate + ATP <-> 3-Phospho-D-glyceroyl phosphate + ADP | cytosol | 2.7.2.3 | 1085389.3.5635_30.peg | -
DPGM: Diphosphoglyceromutase | 3-Phospho-D-glyceroyl phosphate <-> 2,3-bisphosphonato-D-glycerate(5-) + H+ | cytosol | 5.4.2.4 | KQ3_RS20185 | -
GAPD: Glyceraldehyde-3-Phosphate Dehydrogenase | Glyceraldehyde 3-phosphate + NAD+ + phosphate <-> 3-Phospho-D-glyceroyl phosphate + H+ + NADH | cytosol | 1.2.1.12, 1.2.1.59 | 1085389.3.5636_11.peg | -
GAPD_NADP: D-Glyceraldehyde-3-phosphate:NADP+ oxidoreductase(phosphorylating) | Glyceraldehyde 3-phosphate + NADP+ + phosphate <-> 3-Phospho-D-glyceroyl phosphate + H+ + NADPH | cytosol | 1.2.1.13, 1.2.1.59 | 1085389.3.1276_12.peg or 1085389.3.5098_15.peg | -
PGM: Phosphoglycerate Mutase | D-Glycerate 2-phosphate <-> 3-Phospho-D-glycerate | cytosol | 5.4.2.1, 5.4.2.11, 5.4.2.12 | 1085389.3.2849_33.peg or 1085389.3.5633_34.peg | -
FBP: Fructose-Bisphosphatase | D-Fructose 1,6-bisphosphate + H2O -> D-Fructose 6-phosphate + phosphate | cytosol | 3.1.3.11 | 1085389.3.5489_10.peg or 1085389.3.5829_10.peg | -
PGI: Glucose-6-Phosphate Isomerase | D-Glucose 6-phosphate <-> D-Fructose 6-phosphate | cytosol | 5.3.1.9 | 1085389.3.5422_27.peg | -
PGMT: Phosphoglucomutase | D-Glucose 1-phosphate <-> D-Glucose 6-phosphate | cytosol | 5.4.2.2, 5.4.2.5, 5.4.2.8 | WP_016136902.1 or WP_016086270.1 | -
6PHBG2: Salicin 6 phosphate glucohydrolase | H2O + Salicin 6-phosphate -> 2-(Hydroxymethyl)phenol + beta-D-glucose 6-phosphate | cytosol | 3.2.1.86 | (KQ3_RS03670 or KQ3_RS24815 or WP_000145756.1) or (KQ3_RS03670 or KQ3_RS24815 or WP_000145756.1) | -
AB6PGH: Arbutin 6-phosphate glucohydrolase | Arbutin 6-phosphate + H2O -> D-Glucose 6-phosphate + Hydroquinone | cytosol | 3.2.1.86 | WP_000145756.1 or KQ3_RS24815 or KQ3_RS03670 | -
AB6PGH2: Arbutin 6-phosphate glucohydrolase | Arbutin 6-phosphate + H2O -> beta-D-glucose 6-phosphate + Hydroquinone | cytosol | 3.2.1.86 | (KQ3_RS03670 or KQ3_RS24815 or WP_000145756.1) or (WP_000145756.1 or KQ3_RS24815 or KQ3_RS03670) | -
ALCD2x: alcohol dehydrogenase (ethanol) | Ethanol + NAD+ <-> Acetaldehyde + H+ + NADH | cytosol | 1.1.1.1, 1.1.1.71 | (KQ3_RS11645 or KQ3_RS09760 or WP_016089219.1 or KQ3_RS20685 or WP_016087690.1 or WP_048894636.1 or WP_033659680.1) or (KQ3_RS11645 or WP_016087690.1 or KQ3_RS20685 or WP_048894636.1 or WP_033659680.1 or KQ3_RS09760 or WP_016089219.1) | -
ALDD2x: Aldehyde Dehydrogenase (Acetaldehyde, NAD) | Acetaldehyde + H2O + NAD+ -> Acetate + 2 H+ + NADH | cytosol | 1.2.1.3, 1.2.1.5 | WP_016086870.1 or WP_016087524.1 or KQ3_RS16300 or WP_016088813.1 or KQ3_RS05205 | -
ACS: Acetyl Coenzyme A Synthetase | Acetate + ATP + CoA -> Acetyl-CoA + AMP + Diphosphate | cytosol | 6.2.1.1 | KQ3_RS22175 | -
PDHbr: pyruvate dehydrogenase (dihydrolipoamide) reversible | S-Acetyldihydrolipoamide + CoA <-> Acetyl-CoA + dihydrolipoamide | cytosol | 2.3.1.12 | KQ3_RS18645 or KQ3_RS12230 | -
PDHc: pyruvate dehydrogenase (dihydrolipoamide dehydrogenase) | dihydrolipoamide + NAD+ -> H+ + lipoamide + NADH | cytosol | 1.8.1.4 | KQ3_RS19640 or KQ3_RS18640 or KQ3_RS12225 | -
ALDD8x: aldehyde dehydrogenase D glyceraldehyde NAD | D-Glyceraldehyde + H2O + NAD+ -> D-glycerate + 2 H+ + NADH | cytosol | - | WP_016087524.1 or WP_016086870.1 or KQ3_RS05205 or WP_016088813.1 or KQ3_RS16300 | -
BGLA1: 6-phospho-beta-glucosidase | 6-Phospho-beta-D-glucosyl-(1,4)-D-glucose + H2O -> D-Glucose 6-phosphate + D-glucose | cytosol | 3.2.1.86 | (KQ3_RS03670 or KQ3_RS24815 or WP_000145756.1) or (WP_000145756.1 or KQ3_RS24815 or KQ3_RS03670) | -
HEX1: Hexokinase (D-Glucose:ATP) | ATP + D-glucose -> ADP + D-Glucose 6-phosphate + H+ | cytosol | 2.7.1.1, 2.7.1.2 | WP_016086272.1 or KQ3_RS20165 | -
ENO: Enolase | D-Glycerate 2-phosphate <-> H2O + Phosphoenolpyruvate | cytosol | 4.2.1.11 | 1085389.3.5632_3.peg | -
PYK: Pyruvate Kinase | ADP + H+ + Phosphoenolpyruvate -> ATP + Pyruvate | cytosol | 2.7.1.40 | 1085389.3.3800_36.peg or 1085389.3.5115_36.peg | -
LDH_L: L-Lactate Dehydrogenase | L-lactate + NAD+ <-> H+ + NADH + Pyruvate | cytosol | 1.1.1.27 | (WP_000715344.1 or KQ3_RS08120 or WP_016088332.1 or WP_016085687.1 or KQ3_RS23275 or KQ3_RS23930) or (WP_000715344.1 or WP_016088332.1 or KQ3_RS08120 or KQ3_RS23275 or KQ3_RS23930 or WP_016085687.1) | -
PPS: phosphoenolpyruvate synthase | ATP + H2O + Pyruvate -> AMP + 2 H+ + Phosphoenolpyruvate + phosphate | cytosol | 2.7.9.2 | KQ3_RS14005 | -
FRUK: fructose-1-phosphate kinase | ATP + D-Fructose 1-phosphate -> ADP + D-Fructose 1,6-bisphosphate + H+ | cytosol | 2.7.1.56 | (WP_016086705.1 or KQ3_RS17255) and unknown gene | -
GLGC: glucose-1-phosphate adenylyltransferase | ATP + D-Glucose 1-phosphate + H+ -> ADP alpha-D-glucoside(2-) + Diphosphate | cytosol | 2.7.7.27 | KQ3_RS23250 and (WP_016085765.1 or KQ3_RS23255 or WP_000057614.1) | -
HEXb: ATPD-glucose 6-phosphotransferase | ATP + beta D-glucose -> ADP + beta-D-glucose 6-phosphate + H+ | cytosol | 2.7.1.1 | KQ3_RS20165 or WP_016086272.1 | -
PEHL: 3-Phospho-D-erythronate hydro-lyase | 3-Phospho-D-erythronate <-> H2O + Phosphoenol-4-deoxy-3-tetrulosonate | cytosol | - | KQ3_RS23185 or WP_016085778.1 | -
PFK_2: Phosphofructokinase | ATP + D-Tagatose 6-phosphate -> ADP + H+ + D-Tagatose 1,6-biphosphate | cytosol | 2.7.1.11 | (unknown gene and (WP_016086705.1 or KQ3_RS17255)) or KQ3_RS21805 or (KQ3_RS00050 or KQ3_RS00055 or WP_016085325.1) | -